# Cardiolipin Biosynthesis CL(i-14:0/i-15:0/a-21:0/i-24:0)[rac] (PW538744)

Organism: Mus musculus
Category: Metabolic
Propagated by homology from PW450076

## Reactions among these elements
1. Dihydroxyacetone phosphate + NADH => Glycerol 3-phosphate + NAD; catalyst: Glycerol-3-phosphate dehydrogenase [NAD(+)], cytoplasmic (Gpd1)
2. Isotetradecanoyl-CoA + Glycerol 3-phosphate => Coenzyme A + LysoPA(i-14:0/0:0); catalyst: Glycerol-3-phosphate acyltransferase
3. LysoPA(i-14:0/0:0) + Isopentadecanoyl-CoA => PA(i-14:0/i-15:0) + Coenzyme A; catalyst: 1-Acyl-sn-glycerol-3-phosphate acyltransferase epsilon
4. Cytidine triphosphate + PA(i-14:0/i-15:0) => Pyrophosphate + CDP-DG(i-14:0/i-15:0); catalyst: Phosphatidate cytidylyltransferase 2
5. CDP-DG(i-14:0/i-15:0) + Glycerol 3-phosphate => PGP(i-14:0/i-15:0) + Cytidine monophosphate; catalyst: CDP-diacylglycerol--glycerol-3-phosphate 3-phosphatidyltransferase, mitochondrial

## Proteins
Glycerol-3-phosphate dehydrogenase [NAD(+)], cytoplasmic (Gpd1, P13707); Glycerol-3-phosphate dehydrogenase [NAD(+)], cytoplasmic (Gpd1, Q5DTS5); 1-Acyl-sn-glycerol-3-phosphate acyltransferase epsilon (Agpat5, Q9D1E8); 1-acyl-sn-glycerol-3-phosphate acyltransferase epsilon (Agpat5, Q8CGN6); Phosphatidate cytidylyltransferase 2 (Cds2, Q99L43); Phosphatidate cytidylyltransferase 2 (Cds2, Q6NSU1); CDP-diacylglycerol--glycerol-3-phosphate 3-phosphatidyltransferase, mitochondrial (Pgs1, Q8BHF7); CDP-diacylglycerol--glycerol-3-phosphate 3-phosphatidyltransferase, mitochondrial (Pgs1, Q8R4R7); Phosphatidylglycerophosphatase and protein-tyrosine phosphatase 1 (Ptpmt1, Q66GT5); Phosphatidylglycerophosphatase and protein-tyrosine phosphatase 1 (Ptpmt1, Q9D622); Glycerol-3-phosphate acyltransferase; Cardiolipin synthase

## Genes in the diagram
Gpam, Crls1

## Metabolites
CDP-DG(a-21:0/i-24:0); CDP-DG(i-14:0/i-15:0); Coenzyme A; Cytidine monophosphate; Cytidine triphosphate; Dihydroxyacetone phosphate; Glycerol 3-phosphate; Hydrogen Ion; Isopentadecanoyl-CoA; Isotetradecanoyl-CoA; LysoPA(i-14:0/0:0); NAD; NADH; PA(i-14:0/i-15:0); PG(16:0/16:0); PGP(i-14:0/i-15:0); Phosphate; Pyrophosphate; Water

## Summary
Cardiolipin (CL) is an important component of the inner mitochondrial membrane where it constitutes about 20% of the total lipid composition. It is essential for the optimal function of numerous enzymes that are involved in mitochondrial energy metabolism (Wikipedia). Cardiolipin biosynthesis occurs mainly in the mitochondria, but there also exists an alternative synthesis route for CDP-diacylglycerol that takes place in the endoplasmic reticulum. This second route may supplement this pathway. All membrane-localized enzymes are coloured dark green in the image. First, dihydroxyacetone phosphate (or glycerone phosphate) from glycolysis is used by the cytosolic enzyme glycerol-3-phosphate dehydrogenase [NAD(+)] to synthesize sn-glycerol 3-phosphate. Second, the mitochondrial outer membrane enzyme glycerol-3-phosphate acyltransferase esterifies an acyl-group to the sn-1 position of sn-glycerol 3-phosphate to form 1-acyl-sn-glycerol 3-phosphate (lysophosphatidic acid or LPA). Third, the enzyme 1-acyl-sn-glycerol-3-phosphate acyltransferase converts LPA into phosphatidic acid (PA or 1,2-diacyl-sn-glycerol 3-phosphate) by esterifying an acyl-group to the sn-2 position of the glycerol backbone. PA is then transferred to the inner mitochondrial membrane to continue cardiolipin synthesis. Fourth, magnesium-dependent phosphatidate cytidylyltransferase catalyzes the conversion of PA into CDP-diacylglycerol. Fifth, CDP-diacylglycerol--glycerol-3-phosphate 3-phosphatidyltransferase synthesizes phosphatidylglycerophosphate (PGP). Sixth, phosphatidylglycerophosphatase and protein-tyrosine phosphatase dephosphorylates PGP to form phosphatidylglycerol (PG). Last, cardiolipin synthase catalyzes the synthesis of cardiolipin by transferring a phosphatidyl group from a second CDP-diacylglycerol to PG. It requires a divalent metal cation cofactor.